Exchange/demand reaction in Escherichia coli P0302293 7
Subsystem of AGORA2 Escherichia coli P0302293 7, a genome-scale metabolic model of Escherichia coli P0302293 7, version 2.01. It holds 578 reactions and 103 genes.

- ATP + Water -> ADP + proton + hydrogenphosphate in the cytosol. Demand for ATP, Cytosolic, no gene assigned.
- -> DNA replication in the cytosol. DNA replication, encoded by unknown genes and ECP03022937_RS20705 and ECP03022937_RS00905 and ECP03022937_RS17520 and ECP03022937_RS17235 and ECP03022937_RS21950 and ECP03022937_RS12715 and unknown genes and ECP03022937_RS02415 and ECP03022937_RS21305 and ECP03022937_RS20695 and ECP03022937_RS06195 and ECP03022937_RS03170 and unknown genes and (ECP03022937_RS29465 or ECP03022937_RS24940 or ECP03022937_RS25185 or ECP03022937_RS22655) and ECP03022937_RS20710 and ECP03022937_RS07610 and ECP03022937_RS13585 and ECP03022937_RS17315.
- -> Protein biosynthesis in the cytosol. Protein biosynthesis, encoded by ECP03022937_RS18035 and ECP03022937_RS14670 and ECP03022937_RS17515 and ECP03022937_RS18610 and ECP03022937_RS25945 and ECP03022937_RS22185 and ECP03022937_RS25975 and ECP03022937_RS18330 and ECP03022937_RS09490 and ECP03022937_RS13485 and ECP03022937_RS25865 and ECP03022937_RS25110 and ECP03022937_RS25875 and ECP03022937_RS20715 and ECP03022937_RS20325 and ECP03022937_RS25990 and ECP03022937_RS25900 and ECP03022937_RS25935 and ECP03022937_RS25925 and ECP03022937_RS04875 and ECP03022937_RS25870 and ECP03022937_RS14655 and ECP03022937_RS25955 and ECP03022937_RS25965 and ECP03022937_RS25885 and ECP03022937_RS00830 and ECP03022937_RS25855 and ECP03022937_RS14160 and ECP03022937_RS25920 and ECP03022937_RS18140 and ECP03022937_RS00085 and ECP03022937_RS03180 and unknown gene and ECP03022937_RS23700 and ECP03022937_RS25880 and ECP03022937_RS19885 and ECP03022937_RS23385 and ECP03022937_RS22190 and ECP03022937_RS00100 and ECP03022937_RS25860 and ECP03022937_RS25950 and ECP03022937_RS19880 and ECP03022937_RS25910 and unknown gene and ECP03022937_RS20320 and ECP03022937_RS18335 and ECP03022937_RS25940 and ECP03022937_RS26025 and ECP03022937_RS23380 and ECP03022937_RS25895 and ECP03022937_RS00925 and ECP03022937_RS18615 and ECP03022937_RS25930 and ECP03022937_RS23370 and ECP03022937_RS09480 and ECP03022937_RS25970 and ECP03022937_RS25915 and ECP03022937_RS22195 and unknown gene and ECP03022937_RS12120 and ECP03022937_RS09475 and ECP03022937_RS05065 and ECP03022937_RS18830 and ECP03022937_RS18135 and ECP03022937_RS25905 and ECP03022937_RS10675 and ECP03022937_RS21955 and (ECP03022937_RS23005 or ECP03022937_RS16250) and ECP03022937_RS25890 and ECP03022937_RS06145 and ECP03022937_RS10735 and ECP03022937_RS02660 and unknown gene and ECP03022937_RS09505 and ECP03022937_RS25980 and ECP03022937_RS15220 and ECP03022937_RS09495.
- -> RNA transcription in the cytosol. RNA transcription, encoded by ECP03022937_RS14440 and unknown gene and ECP03022937_RS22200 and ECP03022937_RS17470 and ECP03022937_RS25985 and ECP03022937_RS17525 and ECP03022937_RS22205 and unknown gene and ECP03022937_RS14660 and ECP03022937_RS20720 and ECP03022937_RS13160 and unknown gene and ECP03022937_RS18055.
Boundary reactions, cytosol, leaves the system: 4-Hydroxy-benzyl alcohol; 5-deoxyribose; 5-Methylthio-D-ribose; S-Adenosyl-4-methylthio-2-oxobutanoate; glycolaldehyde; Hydroquinone; Sodium; Biotin; 5-Deoxyadenosine; glycine betaine; KDO(2)-lipid IV(A) with laurate; [ThiS protein].
Boundary reactions, cytosol, both ways: 4,5-dihydroxy-2,3-pentanedione; Produced biomass; Peptidoglycan polymer (n-1 subunits); 5,6-Dimethylbenzimidazole; Sulfur; Thiocarboxy-[ThiS protein].
Boundary reactions, extracellular space, both ways: 1,5-Diaminopentane; 1-hydroxy S-ibuprofen; 1-hydroxy S-ibuprofen-glucuronide; 1-OH-midazolam-glucuronide; 1-OH-midazolam; 2-Dehydro-3-deoxy-D-gluconate; 2-Demethylmenaquinone 8; 2-hydroxy-atorvastatin-acid / ortho-hydroxy-atorvastatin acid; 2-hydroxy-atorvastatin-acyl-glucuronide; 2-hydroxy-atorvastatin-lactone / ortho-hydroxy-atorvastatin lactone; 2-hydroxy-atorvastatin-lactone-glucuronide; 2-hydroxy-S-ibuprofen; 2-hydroxy S-ibuprofen-glucuronide; 2-Hydroxyphenylacetate; 2-Oxobutanoate; 2-Hydroxycarbamazepine; 2-Hydroxy Carbamazepine Glucuronide; 2-Hydroxymetronidazole; 2-Hydroxymetronidazole Glucuronide; (3,4-dihydroxyphenyl)acetate; L-dopa; 3-hydroxy S-ibuprofen; 3-hydroxy S-ibuprofen-glucuronide; 3-Hydroxyphenylacetate; 3-methoxy-acetaminophen; 3-Hydroxycarbamazepine; 3-Hydroxy Carbamazepine Glucuronide; 3-Hydroxydesloratadine; 3-Hydroxydesloratadine Glucuronide; 3-Hydroxy N-Desethylamiodarone (3-Hydroxy_MDEA) (M8); 3-Hydroxy N-Desethylamiodarone Glucuronide (3-Hydroxy_MDEA_Glc) (M15); 3-Hydroxymorphinan; 3-Hydroxymorphinan O-Glucuronide; 4-Aminobutanoate; 4-Aminobenzoate; 4-Dehydroxytempol; 4-Dehydroxytempol 1-O-Glucuronide; 4-OH-midazolam-glucuronide; 4-Hydroxydiclofenac; 4-Hydroxydiclofenac Glucuronide; 4-Hydroxybenzyl Ketoprofen; 4-Hydroxybenzyl Ketoprofen Glucuronide; 4-Hydroxy Levamisole (M1); 4-Hydroxy Levamisole Glucuronide; 4-Hydroxymethamphetamine; 4-Hydroxymethamphetamine Glucuronide; 4-Hydroxypropanolol; 4-Hydroxypropranolol Glucuronide; 4-Hydroxytriazolam; 4-Hydroxy Triazolam Glucuronide; 4-Hydroxyvoriconazole; 4-Hydroxyvoriconazole Glucuronide; 4-OH-midazolam; 5-Aminosalicylic Acid (Mesalamine); 5-Fluorouracil; 5-Methyltetrahydrofolate; 5-Hydroxy-Sulfapyridine; 5-Hydroxy-Sulfapyridine-O-Glucuronide; 5-hydroxy-fluvastatin; 5-hydroxy-fluvastatin-glucuronide; 6-beta-OH-gliclazide; 6-beta-OH-gliclazide-glucuronide; 6-hydroxy-fluvastatin; 6-hydroxy-fluvastatin-glucuronide; 7-Aminoclonazepam; 7-beta-OH-gliclazide; 7-beta-OH-gliclazide-glucuronide; 7-Dehydrochenodeoxycholate; 3alpha,12alpha-Dihydroxy-7-oxo-5beta-cholanate; 7-hydroxy-Efavirenz; 7-hydroxy-Efavirenz Glucuronide; 8,14-Dihydroxyefavirenz; 8,14-Dihydroxyefavirenz Glucuronide; 8-hydroxy-Efavirenz; 8-hydroxy-Efavirenz Glucuronide; chenodeoxycholate; L-cysteate(1-); N-Hydroxylated Phenacetin; N-Hydroxylated Phenacetin Glucuronide; R-6-Hydroxywarfarin; R-6-Hydroxywarfarin Glucuronate; R-7-Hydroxywarfarin; R-7-Hydroxy Warfarin Glucuronate; R-8-Hydroxywarfarin; R-8-Hydroxywarfarin Glucuronate; S-4-Hydroxywarfarin; S-4-Hydroxywarfarin Glucuronate; S-6-Hydroxywarfarin; S-6-Hydroxywarfarin Glucuronate; Acetate; N-Acetyl-5-Aminosalicylic Acid; Acetyl 4-Aminobenzoylglycine; Acetyl 4-Aminobenzoylglycine Glucuronide; Acetaldehyde; N-acetyl-D-glucosamine; N-Acetylisoniazid; acetaminophen/ paracetamol; Acetaminophen Glucuronide; Acetaminophen glucuronide; Adenosine; Adenosylcobalamin; 2-Oxoglutarate; D-alanine; L-alanine; L-alanyl-L-aspartate; L-alanyl-L-glutamine; L-alanyl-L-glutamate; L-alanylglycine; L-alanyl-L-histidine; L-alanyl-L-leucine; L-alanyl-L-threonine; Allantoin; 4-Hydroxyalprazolam; 4-Hydroxyalprazolam Glucuronide; Alpha-Hydroxyalprazolam; Alpha-Hydroxyalprazolam Glucuronide; Desmethylalfentanil (AM14); Desmethylalfentanil Glucuronide (AM14 Glucuronide); AM1c (cyclosporine); AM1c-glucuronide (cyclosporine); N-(4-Hydroxyphenyl)Propanamide (AM5); N-(4-Hydroxyphenyl)Propanamide Glucuronide (AM5 Glucuronide); Desmethylnoralfentanil (AM6); Desmethylnoralfentanil Glucuronide (AM6 Glucuronide); Amiodarone; Carboxylamiodarone (M12); Carboxylamiodarone Glucuronide (M19); Amiodarone Glucuronide (M16); 4-Aminobenzoylglycine; 4-Aminobenzoylglycine Glucuronide; Oxidation Product Of M3 M6; Amantadine M6 Glucuronide; 7-Amino Nitrozepam; L-arabinose; Arbutin; L-arginine; L-asparagine; arsenite; arsenate; L-aspartate; atorvastatin-acid; atorvastatin-acyl-glucuronide / G2; atorvastatin-ether-glucuronide -G1; atorvastatin-lactone; atorvastatin-lactone-ether-glucuronide / G3; (Bis-(P-Hydroxyphenyl)-Pyridyl-2-Methane; Bis-(P-Hydroxy-Phenyl)-Pyridyl-2-Methane Glucuronide; BILR 355; BILR M10; BILR M12.
Boundary reactions, extracellular space, both ways: BILR M14; BILR M15; BILR M16; BILR M7; Bosentan; Bosentan Glucuronide; Biotin; butanesulfonate; benzoate; Benzoic Acid Glucuronide; Benzamide; calcium(2+); S-carboxy ibuprofen; S-carboxy ibuprofen glucuronide; Cob(I)alamin; Cob(II)alamin; Carbamazepine; Carbamazepine Glucuronide; Cadmium; CD6168; CD6168 Glucuronide; cellobiose; L-cysteinylglycine; Chloramphenicol; Chloramphenicol 3-Glucuronide; Choline; Cholate; Citrate; Chloride; Celecoxib; Carboxycelecoxib; Carboxycelecoxib Glucuronide; Celecoxib Glucuronide; Clopidogrel Carboxylic Acid; Clopidogrel Acyl-Beta-D-Glucuronide; Carbon dioxide; Co2+; L-Carnitine; cerivastatin-M1; cerivastatin-M23; cytosine; crotonobetaine; Cu2+; cerivastatin-M1-glucuronide; cerivastatin-M23-glucuronide; Cyanate; Cytidine; Clonazepam; Deaminated Amiodarone (M5); Deaminated Amiodarone Glucuronide (M14); 2-deoxyadenosine; Diclofenac; Diclofenac Acyl Glucuronide; Deoxycytidine; Di-N-Desethylamiodarone (DDEA); Di-N-Desethylamiodarone Glucuronide Conjugate (DDEA_Glc); Desmethylastemizole; Desmethylastemozole Glucuronide; Gemcitabine; 2,2-Difluorodeoxyuridine; Deoxyguanosine; 5,6-Dihydro-5-fluorouracil; 2,3-dihydroxicinnamic acid; 3-(2,3-Dihydroxyphenyl)propanoate; Digoxin; Digoxin 16-Glucuronide; Deoxyinosine; Deleobuvir; Deleobuvir Glucuronide; Dimethylamine; Dimethyl sulfide; Dimethyl sulfoxide; 5-O-Desmethyl Donepezil; 6-O-Desmethyldonepezil; Donepezil Metabolite M11; Donepezil Metabolite M12; Donepezil Metabolite M13; Donepezil Metabolite M14; Donepezil Metabolite M9; Etravarine Dihydroxylated (M4, M5, M6); Etravarine Dihydroxylated Glucuronide; Dihydroxyvoriconazole; Dihydroxyvoriconazole Glucuronide; Dopamine; 2-deoxy-D-ribose; Deoxyuridine; Dextrorphan; Dextrorphan O-Glucuronide; Efavirenz; Efavirenz Glucuronide; Eltrombopag; Eltrombopag Glucuronide (M2); Eltrombopag M3 (Glucuronide Conjugate); Eltrombopag M4 (Glucuronide Conjugate); Estradiol c; 17beta-estradiol 3-glucosiduronic acid; Estriol c; 16-Glucuronide-estriol; Estrone cytosol; estrone 3-glucosiduronic acid; Ethanolamine; ethanesulfonate; Ethanol; Ezetimibe; Ezetimibe Glucuronide; formaldehyde; 5-Fluorocytosine; Fe2+; Fe3+; Ferrichrome; Folate; Formate; D-Fructose; D-Fructuronate; L-Fucose 1-phosphate; Fumarate; fluvastatin; fluvstatin-glucuronide; des-isopropyl-dihydro-fluvastatin-tetranor; des-isopropyl-dihydro-fluvastatin-tetranor-glucuronide; D-Glucose 6-phosphate; D-Galactose; D-Galactarate; D-Galactonate; galactitol; D-Galacturonate; D-Glucosamine; gamma-butyrobetaine; glucuronide-conjugate of 3-methoxy-acetaminophen; D-glucose; D-gluconate; D-glucarate(2-); D-glucuronate; L-glutamine; Galantamine; Galantamine Glucuronide; L-glutamate; Glycine; Glycyl-L-asparagine; Glycyl-L-aspartate; glycine betaine; Glycerol; Glycerol 3-phosphate; glycolate; Gly-Cys; Glycyl-L-glutamine; Glycyl-L-glutamate; Glycylleucine; Glycyl-L-methionine; Glycylphenylalanine.
Boundary reactions, extracellular space, both ways: Glycylproline; Glycyl-L-tyrosine; Gemfibrozil; Gemfibrozil 1-O-Beta-Glucuronide; Gemfibrozil M1 (4-Ring Hydroxylated Metabolite); Gemfibrozil M2 (Benzyl Alcohol Metabolite); Gemfibrozil M3 (Benzoic Acid Metabolite); M3 Glucuronide; M2 Glucuronide; M1 Glucuronide; Guanosine; glucuronide-thiomethyl-acetaminophen conjugate; proton; Hydrogen; Water; Hexadecanoate (n-C16:0); hexanesulfonate; Hg2+; L-histidine; Hesperetin; Hesperetin 3,7-Diglucuronide; Hesperetin 3-O-Glucuronide (Aglycone Of Hesperidin); Hesperetin 3-O-Sulfate; Hesperetin 3-O-Glucuronide 7-Sulfate; Hesperetin 7-O-Glucuronide (Aglycone Of Hesperidin); Hesperetin 7-O-Sulfate; Hesperetin 7-O-Glucuronide 3-Sulfate; Hypoxanthine; ibuprofen-S; ibuprofen acyl glucuronide; L-Idonate; L-isoleucine; Indomethacin; Indomethacin Glucuronide; indole-3-acetate; Indole; Inosine; Indinavir; Indanyl Glucuronide M1; Isethionic acid; Isoniazid; Isosorbide 5-Mononitrate; Isosorbide 5-Mononitrate 2-Beta-D-Glucuronide; potassium; Ketoprofen (2-(3-Benzoylphenyl)Propionic Acid); Ketoprofen Glucuronide; D-lactate; L-lactate; Lactulose; Lactose; L-leucine; Losartan-E3174/ losartan-M6; Losartan; Losartan-N1-glucuronide; Losartan-M4 (glucuronide derivative); Losartan-N2-glucuronide / Losartan-M7; L-lysine; L-malate; Maltose; Maltohexaose; maltotriose; D-Mannose; D-Mannose 6-phosphate; mannotriose (beta-1,4); Midazolam; Midazolam Glucuronide; Midazolam-Glucuronide; Melibiose; methanol; D-Methionine; L-methionine; L-methionyl-L-alanine; L-methionine-R-sulfoxide; L-Methionine Sulfoxide; magnesium; Misonidazole; Misonidazole Glucuronide; Mn2+; D-Mannitol; 3-(n-Morpholino)Propanesulfonic Acid; Menaquinone 7; Menaquinone 8; Morphine; Morphine 3-Glucuronide; Morphine 6-Glucuronide; methanesulfonate; Metronidazole; Metronidazole Beta-D-Glucuronide; Sodium; Nicotinate; Nicotinamide; Nitrosochloramphenicol; Ammonium; NMN; Nitrite; Nitrate; Nisoldipine (M5); Nisoldipine (M5) Glucuronide; Norverapamil; Norverapamil Glucuronide; Nitrazepam, Benzalin, Neozepam; O2; octadecanoate (n-C18:0); O-Desmethylepigalantamine; O-Desmethylepigalantamine Glucuronide; O-Desmethylgalantamine; O-Desmethylgalantamine Glucuronide; Etravarine Monohydroxylated (M1, M2, M3); Etravarine Monohydroxylated Glucuronide (M7); P-Hydroxyphenobarbital; Phenobarbital O-Glucuronide; Ornithine; phenylacetate; Lead; p-Cresol; L-phenylalanine; Protoheme; p-hydroxyphenylpropionic acid; 3-(3-Hydroxyphenyl)Propionate Glucuronide; Phenacetin Glucuronide; hydrogenphosphate; Pimelate; (R)-Pantothenate; Propionate; Diphosphate; Phenylpropanoate; L-proline; Probenecid; Probenecid Acyl Beta-D-Glucuronide; Prontosil; Prontosil Glucuronide; Propranolol; Propranolol Glucuronide; Paroxetine Mi; Paroxetine Mii; Paroxetine Mii Glucuronide; Paroxetine Mi Glucuronide; Putrescine; pitavastatin; pitavastatin-glucuronide; pravastatin; pravastatin glucuronide; Pyridoxamine; Pyridoxal; Pyridoxine; Ubiquinone-8; R406; Lactam N-Glucuronide Of R406; R529; Glucuronide R529.
Boundary reactions, extracellular space, both ways: R788 (Fostamatinib); Regorafenib; regorafenib-N-ß-glucuronide; Repaglinide; Repaglinide Acyl-Beta-D-Glucuronide; D-ribose; Riboflavin; L-Rhamnose; SKF 104557 (N-Despropyl Ropinirole); SKF 104557 Carbamyl Glucuronide; SKF 96990; SKF 96990 Glucuronide; Hydroxy Ropinirole; SKF 89124 Glucuronide; rosuvastatin; rosuvastatin-glucuronide; Salicin; Sb-611855 (Intermediate Of M3); Sb_Y (Intermediate Of M4); D-glucitol; SCH 488128; SCH 57871; SCH 57871 Glucuronide; selenate; selenite; D-serine; L-serine; Nw 1689 (N-Dealkylated Safinamide); Nw 1689 Acyl Glucuronide; Sulfathiazole; Sulfathiazole Glucuronide; Siroheme; simvastatin-acyl-glucuronide; 2-Sulfamoylacetylphenol; 2-Sulfamoylacetylphenol Glucuronide; simvastatin dihydroxy acid form; SN-38; SN38 glucuronide; sulfate; Spermidine; Sulfinpyrazone; Sulfinpyrazone Glucuronide; Sulfinpyrazone Sulfone; Sulfinpyrazone Sulfone Glucuronide; Sitagliptin; Sitagliptin M3 (Ether Glucuronide Conjugate Of A Hydroxylated Derivative); Sitagliptin M4 (N-Carbomyl Glucuronide Conjugate); Succinate; Sucrose; sulfoacetate; D-Tagaturonate; N-(2-Methyl-3-Chlorophenyl)-Anthranilic Acid; Taurine; Troglitazone; Troglitazone Glucuronide; 5,6,7,8-Tetrahydrofolate; Thiamin; L-threonine; thiomethyl-sulphoxide-conjugate-acetaminophen; Thymidine; Tolfenamic Acid; Tolfenamic Acid 1A; Tolfenamic Acid 1B; Tolfenamic Acid 1X; Tolfenamic Acid 2; Tolfenamic Acid 2A; Tolfenamic Acid 3; Tolfenamic Acid 4; N-(2-Hydroxymethyl-3-Chlorophenyl)-Anthranilic Acid; N-(2-Hydroxymethyl-3-Chloro-4-Hydroxyphenyl)-Anthranilic Acid; N-(2-Formyl-3-Chlorophenyl) Anthranilic Acid; N-(2-Methyl-3- Chloro-4-Hydroxyphenyl)-Anthranilic Acid; Tolfenamic Acid M4A; N-(2-Methyl-3-Chloro-5-Hydroxyphenyl)-Anthranilic Acid; Tolfenamic Acid M5A; Tolfenamic Acid M5B; N-(2-Carboxy-3-Chlorophenyl)-Anthranilic Acid; N-(2-Methyl-3-Chloro-4-Metoxyphenyl)-Anthranilic Acid; Telmisartan; Telmisartan Glucuronide; trimethylamine; thiomethyl-conjugate-acetaminophen; Trimethylamine N-oxide; Tolcapone; Tolcapone N-Acetyl Amino Metabolite; Tolcapone N-Acetyl Amino Glucuronide; Tolcapone Amine Derivative; Tolcapone Amine Glucuronide; Tolcapone 3-Beta-D-Glucuronide; Tempol 1-O-Glucuronide And 4-O-Glucoside; Tempol 4-O-Glucoside; Tempol 4-O-Glucuronide; Tempol Hydroxylamine; Trehalose; L-tryptophan; thiomethyl-sulphoxide-acetaminophen-glucuronide; thiosulfate(2-); tetradecanoate (n-C14:0); L-tyrosine; uracil; Uridine; L-valine; Xanthine; xanthosine; aldehydo-D-xylose; Zinc.

Genes: ECP03022937_RS20705, ECP03022937_RS00905, ECP03022937_RS17520, ECP03022937_RS17235, ECP03022937_RS21950, ECP03022937_RS12715, ECP03022937_RS02415, ECP03022937_RS21305, ECP03022937_RS20695, ECP03022937_RS06195, ECP03022937_RS03170, ECP03022937_RS29465, ECP03022937_RS24940, ECP03022937_RS25185, ECP03022937_RS22655, ECP03022937_RS20710, ECP03022937_RS07610, ECP03022937_RS13585, ECP03022937_RS17315, ECP03022937_RS18035, ECP03022937_RS14670, ECP03022937_RS17515, ECP03022937_RS18610, ECP03022937_RS25945, ECP03022937_RS22185, ECP03022937_RS25975, ECP03022937_RS18330, ECP03022937_RS09490, ECP03022937_RS13485, ECP03022937_RS25865, ECP03022937_RS25110, ECP03022937_RS25875, ECP03022937_RS20715, ECP03022937_RS20325, ECP03022937_RS25990, ECP03022937_RS25900, ECP03022937_RS25935, ECP03022937_RS25925, ECP03022937_RS04875, ECP03022937_RS25870, ECP03022937_RS14655, ECP03022937_RS25955, ECP03022937_RS25965, ECP03022937_RS25885, ECP03022937_RS00830, ECP03022937_RS25855, ECP03022937_RS14160, ECP03022937_RS25920, ECP03022937_RS18140, ECP03022937_RS00085, ECP03022937_RS03180, ECP03022937_RS23700, ECP03022937_RS25880, ECP03022937_RS19885, ECP03022937_RS23385, ECP03022937_RS22190, ECP03022937_RS00100, ECP03022937_RS25860, ECP03022937_RS25950, ECP03022937_RS19880, ECP03022937_RS25910, ECP03022937_RS20320, ECP03022937_RS18335, ECP03022937_RS25940, ECP03022937_RS26025, ECP03022937_RS23380, ECP03022937_RS25895, ECP03022937_RS00925, ECP03022937_RS18615, ECP03022937_RS25930, ECP03022937_RS23370, ECP03022937_RS09480, ECP03022937_RS25970, ECP03022937_RS25915, ECP03022937_RS22195, ECP03022937_RS12120, ECP03022937_RS09475, ECP03022937_RS05065, ECP03022937_RS18830, ECP03022937_RS18135, ECP03022937_RS25905, ECP03022937_RS10675, ECP03022937_RS21955, ECP03022937_RS23005, ECP03022937_RS16250, ECP03022937_RS25890, ECP03022937_RS06145, ECP03022937_RS10735, ECP03022937_RS02660, ECP03022937_RS09505, ECP03022937_RS25980, ECP03022937_RS15220, ECP03022937_RS09495, ECP03022937_RS14440, ECP03022937_RS22200, ECP03022937_RS17470, ECP03022937_RS25985, ECP03022937_RS17525, ECP03022937_RS22205, ECP03022937_RS14660, ECP03022937_RS20720, ECP03022937_RS13160, ECP03022937_RS18055